Limonene and pinene degradation in Cronobacter sakazakii ES15
Subsystem of Path2Models BMID000000142503, a genome-scale metabolic model of Cronobacter sakazakii ES15. It holds 3 reactions and 3 genes.
The model assigns no subsystems; reactions are grouped by the KEGG pathway of their KEGG reaction, so a group may be only a fragment of its pathway. Arrows are two-way because the pipeline did not curate directions.

- H2O + perillyl aldehyde + NAD(+) ⇌ 2 H(+) + NADH(2-) + perillate in the intracellular. Aldehyde:NAD+ oxidoreductase (EC 1.2.1.3), encoded by ES15_1865.
- 3-Hydroxy-2,6-dimethyl-5-methylene-heptanoyl-CoA ⇌ trans-2-Methyl-5-isopropylhexa-2,5-dienoyl-CoA + H2O in the intracellular. trans-2-Methyl-5-isopropylhexa-2,5-dienoyl-CoA hydro-lyase (EC 4.2.1.17), encoded by ES15_1139 or ES15_3645.
- 3-Hydroxy-2,6-dimethyl-5-methylene-heptanoyl-CoA ⇌ cis-2-Methyl-5-isopropylhexa-2,5-dienoyl-CoA + H2O in the intracellular. cis-2-Methyl-5-isopropylhexa-2,5-dienoyl-CoA hydro-lyase (EC 4.2.1.17), encoded by ES15_1139 or ES15_3645.